One subsystem of gapseq_com (YunliEricHsieh/IMIC), a genome-scale metabolic model of an organism or community that the file does not name: 17 reactions and 35 genes.
The model file names no subsystems; reactions are grouped by the subsystem or pathway that their identifiers have in BiGG, VMH, KEGG or MetaCyc, so a group may be only a fragment of its pathway.

1. Isopentenyl-diphosphate delta3-delta2-isomerase
   Isopentenyldiphosphate-c0 => DMAPP-c0  (c 8)
   Genes: HLX50_11720

2. R08210
   DMAPP-c0 + NAD-c0 + H2O-c0 => H+-c0 + NADH-c0 + 1-Hydroxy-2-methyl-2-butenyl 4-diphosphate-c0  (c 8)
   Genes: HLX50_03260 or HLX50_14990 or HLX50_20295 or HLX50_22670

3. isopentenyl-diphosphate:NAD+ oxidoreductase
   H+-c0 + NADH-c0 + 1-Hydroxy-2-methyl-2-butenyl 4-diphosphate-c0 => NAD-c0 + Isopentenyldiphosphate-c0 + H2O-c0  (c 8)
   Genes: HLX50_04305 or HLX50_07305 or HLX50_07905

4. 1-Deoxy-D-xylulose-5-phosphate pyruvate-lyase (carboxylating)
   H+-c0 + Pyruvate-c0 + Glyceraldehyde3-phosphate-c0 => CO2-c0 + 1-deoxy-D-xylulose5-phosphate-c0  (c 8)
   Genes: HLX50_05355 or HLX50_09775 or HLX50_10420 or HLX50_18945 or HLX50_19225

5. 1-Deoxy-D-xylulose-5-phosphate isomeroreductase
   H+-c0 + 1-deoxy-D-xylulose5-phosphate-c0 + NADPH-c0 => NADP-c0 + 2-C-methyl-D-erythritol4-phosphate-c0  (c 8)
   Genes: HLX50_03125

6. 1-Deoxy-D-xylulose-5-phosphate isomeroreductase
   NADP-c0 + 2-C-methyl-D-erythritol4-phosphate-c0 => H+-c0 + 1-deoxy-D-xylulose5-phosphate-c0 + NADPH-c0  (c 8)
   Genes: HLX50_09540 or HLX50_09810

7. isopentenyl-diphosphate:NAD(P)+ oxidoreductase
   H+-c0 + 1-Hydroxy-2-methyl-2-butenyl 4-diphosphate-c0 + NADPH-c0 => NADP-c0 + Isopentenyldiphosphate-c0 + H2O-c0  (c 8)
   Genes: HLX50_09775 or HLX50_10420 or HLX50_18945

8. dimethyallyl diphosphate:NADP+ oxidoreductase
   H+-c0 + 1-Hydroxy-2-methyl-2-butenyl 4-diphosphate-c0 + NADPH-c0 => DMAPP-c0 + NADP-c0 + H2O-c0  (c 8)
   Genes: HLX50_00395 or HLX50_01030 or HLX50_04295 or HLX50_06750 or HLX50_06925 or HLX50_09565 or HLX50_18995 or HLX50_22855 or HLX50_00170

9. Isopentenyl-diphosphate delta3-delta2-isomerase
   DMAPP-c0 => Isopentenyldiphosphate-c0  (c 8)
   Genes: HLX50_06850

10. (E)-4-hydroxy-3-methylbut-2-enyl-diphosphate synthase
   2 H+-c0 + 2-C-methyl-D-erythritol2-4-cyclodiphosphate-c0 + 2 Reducedferredoxin-c0 => 2 Oxidizedferredoxin-c0 + 1-Hydroxy-2-methyl-2-butenyl 4-diphosphate-c0 + H2O-c0  (c 8)
   Genes: HLX50_07270

11. CTP: 2-C-Methyl-D-erythritol 4-phosphate cytidylyltransferase
   CTP-c0 + 2-C-methyl-D-erythritol4-phosphate-c0 => PPi-c0 + 4--cytidine5-diphospho-2-C-methyl-D-erythritol-c0  (c 8)
   Genes: HLX50_05320 and HLX50_12215 and HLX50_21100

12. CTP: 2-C-Methyl-D-erythritol 4-phosphate cytidylyltransferase
   PPi-c0 + 4--cytidine5-diphospho-2-C-methyl-D-erythritol-c0 => CTP-c0 + 2-C-methyl-D-erythritol4-phosphate-c0  (c 8)
   Genes: HLX50_03500

13. ATP:4-(Cytidine 5'-diphospho)-2-C-methyl-D-erythritol 2-phosphotransferase
   ATP-c0 + 4--cytidine5-diphospho-2-C-methyl-D-erythritol-c0 => H+-c0 + 2-phospho-4--cytidine5-diphospho-2-C-methyl-D-erythritol-c0 + ADP-c0  (c 8)
   Genes: HLX50_05320 and HLX50_12215 and HLX50_21100

14. 2-Phospho-4-(cytidine 5'-diphospho)-2-C-methyl-D-erythritol CMP-lyase (cyclizing)
   2-phospho-4--cytidine5-diphospho-2-C-methyl-D-erythritol-c0 => CMP-c0 + 2-C-methyl-D-erythritol2-4-cyclodiphosphate-c0  (c 8)
   Genes: HLX50_12870

15. GcpE protein; nuclear gene for chloroplast product
   2-C-methyl-D-erythritol2-4-cyclodiphosphate-c0 + Protein dithiol-c0 => 1-Hydroxy-2-methyl-2-butenyl 4-diphosphate-c0 + H2O-c0 + Protein disulfide-c0  (c 8)
   Genes: HLX50_12035

16. Isopentenyl phosphate isomerase
   Isopentenyl phosphate-c0 => DMAP-c0  (c 8)
   Genes: HLX50_22365

17. Isopentenyl phosphate isomerase
   DMAP-c0 => Isopentenyl phosphate-c0  (c 8)
   Genes: HLX50_20660

Genes: HLX50_11720, HLX50_05320, HLX50_12215, HLX50_21100, HLX50_05355, HLX50_09775, HLX50_10420, HLX50_18945, HLX50_19225, HLX50_12870, HLX50_09540, HLX50_09810, HLX50_00395, HLX50_01030, HLX50_04295, HLX50_06750, HLX50_06925, HLX50_09565, HLX50_18995, HLX50_22855, HLX50_00170, HLX50_12035, HLX50_03260, HLX50_14990, HLX50_20295, HLX50_22670, HLX50_04305, HLX50_07305, HLX50_07905, HLX50_22365, HLX50_07270, HLX50_06850, HLX50_03500, HLX50_03125, HLX50_20660

Subsystem: methylerythritol phosphate pathway II